blankName (saracardoso/Metabolic_Models): Transport reactions (part 20 of 20)
Organism: Homo sapiens
4034 reactions and 586 genes.

3896. Transport of 1-Docosapentenoylglycerophosphocholine (Delta 4, 7, 10, 13, 16), Sn1-Lpc (22:5)-W6, EC 3.6.3.44, 3.6.3.1
   ATP [cytosol] + H2O [cytosol] + 1-Docosapentenoylglycerophosphocholine (Delta 4, 7, 10, 13, 16), Sn1-Lpc (22:5)-W6 [cytosol] → ADP [cytosol] + H+ [cytosol] + Pi [cytosol] + 1-Docosapentenoylglycerophosphocholine (Delta 4, 7, 10, 13, 16), Sn1-Lpc (22:5)-W6 [extracellular]
   Genes: ABCB4 or ATP8B1 or ATP8B2 or ABCA1 or ATP10A
   Evidence: PMID 9070263, 11355874, 25947375 Closed in the default model.

3897. Transport of 1-Docosapentenoylglycerophosphocholine (Delta 4, 7, 10, 13, 16), Sn1-Lpc (22:5)-W6, Vescicular, EC 3.6.3.44, 3.6.3.1
   1-Docosapentenoylglycerophosphocholine (Delta 4, 7, 10, 13, 16), Sn1-Lpc (22:5)-W6 [extracellular] → 1-Docosapentenoylglycerophosphocholine (Delta 4, 7, 10, 13, 16), Sn1-Lpc (22:5)-W6 [cytosol]
   Evidence: PMID 10856719 Closed in the default model.

3898. Transport of 1-Lignocericylglycerophosphocholine (24:0), Lysopc A C24, EC 3.6.3.44, 3.6.3.1
   ATP [cytosol] + H2O [cytosol] + 1-Lignocericylglycerophosphocholine (24:0), Lysopc A C24 [cytosol] → ADP [cytosol] + H+ [cytosol] + Pi [cytosol] + 1-Lignocericylglycerophosphocholine (24:0), Lysopc A C24 [extracellular]
   Genes: ABCB4 or ATP8B1 or ATP8B2 or ABCA1 or ATP10A
   Evidence: PMID 9070263, 11355874, 25947375 Closed in the default model.

3899. Transport of 1-Lignocericylglycerophosphocholine (24:0), Lysopc A C24, Vescicular, EC 3.6.3.44, 3.6.3.1
   1-Lignocericylglycerophosphocholine (24:0), Lysopc A C24 [extracellular] → 1-Lignocericylglycerophosphocholine (24:0), Lysopc A C24 [cytosol]
   Evidence: PMID 10856719 Closed in the default model.

3900. Transport of 1-Oleoylglycerophosphocholine (Delta 9), EC 3.6.3.44, 3.6.3.1
   ATP [cytosol] + H2O [cytosol] + 1-Oleoylglycerophosphocholine (Delta 9) [cytosol] → ADP [cytosol] + H+ [cytosol] + Pi [cytosol] + 1-Oleoylglycerophosphocholine (Delta 9) [extracellular]
   Genes: ABCB4 or ATP8B1 or ATP8B2 or ABCA1 or ATP10A
   Evidence: PMID 9070263, 11355874, 25947375 Closed in the default model.

3901. Transport of 1-Oleoylglycerophosphocholine (Delta 9), Vescicular, EC 3.6.3.44, 3.6.3.1
   1-Oleoylglycerophosphocholine (Delta 9) [extracellular] → 1-Oleoylglycerophosphocholine (Delta 9) [cytosol]
   Evidence: PMID 10856719 Closed in the default model.

3902. Transport of 1-Palmitoleoylglycerophosphocholine (Delta 9), EC 3.6.3.44, 3.6.3.1
   ATP [cytosol] + H2O [cytosol] + 1-Palmitoleoylglycerophosphocholine (Delta 9) [cytosol] → ADP [cytosol] + H+ [cytosol] + Pi [cytosol] + 1-Palmitoleoylglycerophosphocholine (Delta 9) [extracellular]
   Genes: ABCB4 or ATP8B1 or ATP8B2 or ABCA1 or ATP10A
   Evidence: PMID 9070263, 11355874, 25947375 Closed in the default model.

3903. Transport of 1-Palmitoleoylglycerophosphocholine (Delta 9), Vescicular, EC 3.6.3.44, 3.6.3.1
   1-Palmitoleoylglycerophosphocholine (Delta 9) [extracellular] → 1-Palmitoleoylglycerophosphocholine (Delta 9) [cytosol]
   Evidence: PMID 10856719 Closed in the default model.

3904. Transport of 1-Stearoylglycerophosphocholine, EC 3.6.3.44, 3.6.3.1
   ATP [cytosol] + H2O [cytosol] + 1-Stearoylglycerophosphocholine [cytosol] → ADP [cytosol] + H+ [cytosol] + Pi [cytosol] + 1-Stearoylglycerophosphocholine [extracellular]
   Genes: ABCB4 or ATP8B1 or ATP8B2 or ABCA1 or ATP10A
   Evidence: PMID 9070263, 11355874, 25947375 Closed in the default model.

3905. Transport of 1-Stearoylglycerophosphocholine, Vescicular, EC 3.6.3.44, 3.6.3.1
   1-Stearoylglycerophosphocholine [extracellular] → 1-Stearoylglycerophosphocholine [cytosol]
   Evidence: PMID 10856719 Closed in the default model.

3906. Transport of 1-Didecanoylglycerophosphoethanolamine (C12:0 Pe), EC 3.6.3.1
   ATP [cytosol] + H2O [cytosol] + 1-Didecanoylglycerophosphoethanolamine (C12:0 Pe) [cytosol] → ADP [cytosol] + H+ [cytosol] + Pi [cytosol] + 1-Didecanoylglycerophosphoethanolamine (C12:0 Pe) [extracellular]
   Genes: ATP11A or ATP11C
   Evidence: PMID 25947375

3907. Transport of 1-Didecanoylglycerophosphoethanolamine (C12:0 Pe), Vescicular, EC 3.6.3.44, 3.6.3.1
   1-Didecanoylglycerophosphoethanolamine (C12:0 Pe) [extracellular] → 1-Didecanoylglycerophosphoethanolamine (C12:0 Pe) [cytosol]
   Evidence: PMID 10856719

3908. Transport of 1-Tridecanoylglycerophosphoethanolamine (C13:0 Pe), EC 3.6.3.1
   ATP [cytosol] + H2O [cytosol] + 1-Tridecanoylglycerophosphoethanolamine (C13:0 Pe) [cytosol] → ADP [cytosol] + H+ [cytosol] + Pi [cytosol] + 1-Tridecanoylglycerophosphoethanolamine (C13:0 Pe) [extracellular]
   Genes: ATP11A or ATP11C
   Evidence: PMID 25947375

3909. Transport of 1-Tridecanoylglycerophosphoethanolamine (C13:0 Pe), Vescicular, EC 3.6.3.44, 3.6.3.1
   1-Tridecanoylglycerophosphoethanolamine (C13:0 Pe) [extracellular] → 1-Tridecanoylglycerophosphoethanolamine (C13:0 Pe) [cytosol]
   Evidence: PMID 10856719

3910. Transport of 1-Myristoylglycerophosphoethanolamine (C14:0 Pe), EC 3.6.3.1
   ATP [cytosol] + H2O [cytosol] + 1-Myristoylglycerophosphoethanolamine (C14:0 Pe) [cytosol] → ADP [cytosol] + H+ [cytosol] + Pi [cytosol] + 1-Myristoylglycerophosphoethanolamine (C14:0 Pe) [extracellular]
   Genes: ATP11A or ATP11C
   Evidence: PMID 25947375

3911. Transport of 1-Myristoylglycerophosphoethanolamine (C14:0 Pe), Vescicular, EC 3.6.3.44, 3.6.3.1
   1-Myristoylglycerophosphoethanolamine (C14:0 Pe) [extracellular] → 1-Myristoylglycerophosphoethanolamine (C14:0 Pe) [cytosol]
   Evidence: PMID 10856719

3912. Transport of 1-Pentadecanoylglycerophosphoethanolamine (C15:0 Pe), EC 3.6.3.1
   ATP [cytosol] + H2O [cytosol] + 1-Pentadecanoylglycerophosphoethanolamine (C15:0 Pe) [cytosol] → ADP [cytosol] + H+ [cytosol] + Pi [cytosol] + 1-Pentadecanoylglycerophosphoethanolamine (C15:0 Pe) [extracellular]
   Genes: ATP11A or ATP11C
   Evidence: PMID 25947375

3913. Transport of 1-Pentadecanoylglycerophosphoethanolamine (C15:0 Pe), Vescicular, EC 3.6.3.44, 3.6.3.1
   1-Pentadecanoylglycerophosphoethanolamine (C15:0 Pe) [extracellular] → 1-Pentadecanoylglycerophosphoethanolamine (C15:0 Pe) [cytosol]
   Evidence: PMID 10856719

3914. Transport of 1-Hexadecenoylglycerophosphoethanolamine (C16:1 Pe, Delta 9), EC 3.6.3.1
   ATP [cytosol] + H2O [cytosol] + 1-Hexadecenoylglycerophosphoethanolamine (C16:1 Pe, Delta 9) [cytosol] → ADP [cytosol] + H+ [cytosol] + Pi [cytosol] + 1-Hexadecenoylglycerophosphoethanolamine (C16:1 Pe, Delta 9) [extracellular]
   Genes: ATP11A or ATP11C
   Evidence: PMID 25947375

3915. Transport of 1-Hexadecenoylglycerophosphoethanolamine (C16:1 Pe, Delta 9), Vescicular, EC 3.6.3.44, 3.6.3.1
   1-Hexadecenoylglycerophosphoethanolamine (C16:1 Pe, Delta 9) [extracellular] → 1-Hexadecenoylglycerophosphoethanolamine (C16:1 Pe, Delta 9) [cytosol]
   Evidence: PMID 10856719

3916. Transport of 1-Heptadecanoylglycerophosphoethanolamine (C17:0 Pe), EC 3.6.3.1
   ATP [cytosol] + H2O [cytosol] + 1-Heptadecanoylglycerophosphoethanolamine (C17:0 Pe) [cytosol] → ADP [cytosol] + H+ [cytosol] + Pi [cytosol] + 1-Heptadecanoylglycerophosphoethanolamine (C17:0 Pe) [extracellular]
   Genes: ATP11A or ATP11C
   Evidence: PMID 25947375

3917. Transport of 1-Heptadecanoylglycerophosphoethanolamine (C17:0 Pe), Vescicular, EC 3.6.3.44, 3.6.3.1
   1-Heptadecanoylglycerophosphoethanolamine (C17:0 Pe) [extracellular] → 1-Heptadecanoylglycerophosphoethanolamine (C17:0 Pe) [cytosol]
   Evidence: PMID 10856719

3918. 1-Eicosatrienoylglycerophosphoethanolamine (Delta 11, 14, 17), Lpe (20:3), EC 3.6.3.1
   ATP [cytosol] + H2O [cytosol] + 1-Eicosatrienoylglycerophosphoethanolamine (Delta 11, 14, 17), Lpe (20:3) [cytosol] → ADP [cytosol] + H+ [cytosol] + Pi [cytosol] + 1-Eicosatrienoylglycerophosphoethanolamine (Delta 11, 14, 17), Lpe (20:3) [extracellular]
   Genes: ATP11A or ATP11C
   Evidence: PMID 25947375

3919. 1-Eicosatrienoylglycerophosphoethanolamine (Delta 11, 14, 17), Lpe (20:3), Vescicular, EC 3.6.3.44, 3.6.3.1
   1-Eicosatrienoylglycerophosphoethanolamine (Delta 11, 14, 17), Lpe (20:3) [extracellular] → 1-Eicosatrienoylglycerophosphoethanolamine (Delta 11, 14, 17), Lpe (20:3) [cytosol]
   Evidence: PMID 10856719

3920. Transport of 1-Docosahexenoylglyceroethanolamine (Delta 4, 7, 10, 13, 16, 19), Lpe (22:6), EC 3.6.3.1
   ATP [cytosol] + H2O [cytosol] + 1-Docosahexenoylglyceroethanolamine (Delta 4, 7, 10, 13, 16, 19), Lpe (22:6) [cytosol] → ADP [cytosol] + H+ [cytosol] + Pi [cytosol] + 1-Docosahexenoylglyceroethanolamine (Delta 4, 7, 10, 13, 16, 19), Lpe (22:6) [extracellular]
   Genes: ATP11A or ATP11C
   Evidence: PMID 25947375

3921. Transport of 1-Docosahexenoylglyceroethanolamine (Delta 4, 7, 10, 13, 16, 19), Lpe (22:6), Vescicular, EC 3.6.3.44, 3.6.3.1
   1-Docosahexenoylglyceroethanolamine (Delta 4, 7, 10, 13, 16, 19), Lpe (22:6) [extracellular] → 1-Docosahexenoylglyceroethanolamine (Delta 4, 7, 10, 13, 16, 19), Lpe (22:6) [cytosol]
   Evidence: PMID 10856719

3922. Transport of 2-Linoleoylglycerophosphoethanolamine, EC 3.6.3.1
   ATP [cytosol] + H2O [cytosol] + 2-Linoleoylglycerophosphoethanolamine [cytosol] → ADP [cytosol] + H+ [cytosol] + Pi [cytosol] + 2-Linoleoylglycerophosphoethanolamine [extracellular]
   Genes: ATP11A or ATP11C
   Evidence: PMID 25947375

3923. Transport of 2-Linoleoylglycerophosphoethanolamine, Vescicular, EC 3.6.3.44, 3.6.3.1
   2-Linoleoylglycerophosphoethanolamine [extracellular] → 2-Linoleoylglycerophosphoethanolamine [cytosol]
   Evidence: PMID 10856719

3924. Transport of 1-Arachidonoyl-Sn-Glycero-3-Phosphoethanolamine, EC 3.6.3.1
   ATP [cytosol] + H2O [cytosol] + 1-Arachidonoyl-Sn-Glycero-3-Phosphoethanolamine [cytosol] → ADP [cytosol] + H+ [cytosol] + Pi [cytosol] + 1-Arachidonoyl-Sn-Glycero-3-Phosphoethanolamine [extracellular]
   Genes: ATP11A or ATP11C
   Evidence: PMID 25947375

3925. Transport of 1-Arachidonoyl-Sn-Glycero-3-Phosphoethanolamine, Vescicular, EC 3.6.3.44, 3.6.3.1
   1-Arachidonoyl-Sn-Glycero-3-Phosphoethanolamine [extracellular] → 1-Arachidonoyl-Sn-Glycero-3-Phosphoethanolamine [cytosol]
   Evidence: PMID 10856719

3926. Transport of 1-Dihomo-Linolenoylglycerophosphoethanolamine (20:3, Delta 8, 11, 14), EC 3.6.3.1
   ATP [cytosol] + H2O [cytosol] + 1-Dihomo-Linolenoylglycerophosphoethanolamine (20:3, Delta 8, 11, 14) [cytosol] → ADP [cytosol] + H+ [cytosol] + Pi [cytosol] + 1-Dihomo-Linolenoylglycerophosphoethanolamine (20:3, Delta 8, 11, 14) [extracellular]
   Genes: ATP11A or ATP11C
   Evidence: PMID 25947375

3927. Transport of 1-Dihomo-Linolenoylglycerophosphoethanolamine (20:3, Delta 8, 11, 14), Vescicular, EC 3.6.3.44, 3.6.3.1
   1-Dihomo-Linolenoylglycerophosphoethanolamine (20:3, Delta 8, 11, 14) [extracellular] → 1-Dihomo-Linolenoylglycerophosphoethanolamine (20:3, Delta 8, 11, 14) [cytosol]
   Evidence: PMID 10856719

3928. Transport of 1-Linoleoylglycerophosphoethanolamine (Delta 9, 12), EC 3.6.3.1
   ATP [cytosol] + H2O [cytosol] + 1-Linoleoylglycerophosphoethanolamine (Delta 9,12) [cytosol] → ADP [cytosol] + H+ [cytosol] + Pi [cytosol] + 1-Linoleoylglycerophosphoethanolamine (Delta 9,12) [extracellular]
   Genes: ATP11A or ATP11C
   Evidence: PMID 25947375

3929. Transport of 1-Linoleoylglycerophosphoethanolamine (Delta 9, 12), Vescicular, EC 3.6.3.44, 3.6.3.1
   1-Linoleoylglycerophosphoethanolamine (Delta 9,12) [extracellular] → 1-Linoleoylglycerophosphoethanolamine (Delta 9,12) [cytosol]
   Evidence: PMID 10856719

3930. Transport of 1-Palmitoylglycerophosphoethanolamine, EC 3.6.3.1
   ATP [cytosol] + H2O [cytosol] + 1-Palmitoylglycerophosphoethanolamine [cytosol] → ADP [cytosol] + H+ [cytosol] + Pi [cytosol] + 1-Palmitoylglycerophosphoethanolamine [extracellular]
   Genes: ATP11A or ATP11C
   Evidence: PMID 25947375

3931. Transport of 1-Palmitoylglycerophosphoethanolamine, Vescicular, EC 3.6.3.1
   1-Palmitoylglycerophosphoethanolamine [extracellular] → 1-Palmitoylglycerophosphoethanolamine [cytosol]
   Evidence: PMID 10856719

3932. Transport of 1-Oleoylglycerophosphoethanolamine (Delta 9), EC 3.6.3.1
   ATP [cytosol] + H2O [cytosol] + 1-Oleoylglycerophosphoethanolamine (Delta 9) [cytosol] → ADP [cytosol] + H+ [cytosol] + Pi [cytosol] + 1-Oleoylglycerophosphoethanolamine (Delta 9) [extracellular]
   Genes: ATP11A or ATP11C
   Evidence: PMID 25947375

3933. Transport of 1-Oleoylglycerophosphoethanolamine (Delta 9), Vescicular, EC 3.6.3.1
   1-Oleoylglycerophosphoethanolamine (Delta 9) [extracellular] → 1-Oleoylglycerophosphoethanolamine (Delta 9) [cytosol]
   Evidence: PMID 10856719

3934. Transport of 1-Palmitoylglycerophosphocholine, EC 3.6.3.44, 3.6.3.1
   ATP [cytosol] + H2O [cytosol] + 1-Palmitoylglycerophosphocholine [cytosol] → ADP [cytosol] + H+ [cytosol] + Pi [cytosol] + 1-Palmitoylglycerophosphocholine [extracellular]
   Genes: ABCB4 or ATP8B1 or ATP8B2 or ABCA1 or ATP10A
   Evidence: PMID 9070263, 11355874, 25947375 Closed in the default model.

3935. Transport of 1-Palmitoylglycerophosphocholine, Vescicular, EC 3.6.3.44, 3.6.3.1
   1-Palmitoylglycerophosphocholine [extracellular] → 1-Palmitoylglycerophosphocholine [cytosol]
   Evidence: PMID 10856719 Closed in the default model.

3936. Transport of 1-Stearoylglycerophosphoethanolamine, EC 3.6.3.1
   ATP [cytosol] + H2O [cytosol] + 1-Stearoylglycerophosphoethanolamine [cytosol] → ADP [cytosol] + H+ [cytosol] + Pi [cytosol] + 1-Stearoylglycerophosphoethanolamine [extracellular]
   Genes: ATP11A or ATP11C
   Evidence: PMID 25947375

3937. Transport of 1-Stearoylglycerophosphoethanolamine, Vescicular, EC 3.6.3.1
   1-Stearoylglycerophosphoethanolamine [extracellular] → 1-Stearoylglycerophosphoethanolamine [cytosol]
   Evidence: PMID 10856719

3938. Transport of Sphingomyelin (D18:0/24:1)
   Sm (D18:0/24:1), Sphingomyelin [cytosol] → Sm (D18:0/24:1), Sphingomyelin [extracellular] Closed in the default model.

3939. Transport of Sphingomyelin (D18:0/24:1) Vescicular Transport, EC 3.6.3.1
   Sm (D18:0/24:1), Sphingomyelin [extracellular] → Sm (D18:0/24:1), Sphingomyelin [cytosol]
   Evidence: PMID 11581500, 10856719

3940. Transport of Sphingomyelin (D18:0/24:1), Active Transport, EC 3.6.3.44
   ATP [cytosol] + H2O [cytosol] + Sm (D18:0/24:1), Sphingomyelin [cytosol] → ADP [cytosol] + H+ [cytosol] + Pi [cytosol] + Sm (D18:0/24:1), Sphingomyelin [extracellular]
   Genes: ABCB1 or ABCC1

3941. Transport of Sphingomyelin (D18:1/14:0)
   Sm (D18:1/14:0), Sphingomyelin [cytosol] → Sm (D18:1/14:0), Sphingomyelin [extracellular] Closed in the default model.

3942. Transport of Sphingomyelin (D18:1/14:0), Vescicular Transport, EC 3.6.3.1
   Sm (D18:1/14:0), Sphingomyelin [extracellular] → Sm (D18:1/14:0), Sphingomyelin [cytosol]
   Evidence: PMID 11581500, 10856719

3943. Transport of Sphingomyelin (D18:1/14:0), Active Transport, EC 3.6.3.44
   ATP [cytosol] + H2O [cytosol] + Sm (D18:1/14:0), Sphingomyelin [cytosol] → ADP [cytosol] + H+ [cytosol] + Pi [cytosol] + Sm (D18:1/14:0), Sphingomyelin [extracellular]
   Genes: ABCB1 or ABCC1

3944. Transport of Sphingomyelin (D18:1/15:0)
   Sm (D18:1/15:0), Sphingomyelin [cytosol] → Sm (D18:1/15:0), Sphingomyelin [extracellular] Closed in the default model.

3945. Transport of Sphingomyelin (D18:1/15:0), Vescicular Transport, EC 3.6.3.1
   Sm (D18:1/15:0), Sphingomyelin [extracellular] → Sm (D18:1/15:0), Sphingomyelin [cytosol]
   Evidence: PMID 11581500, 10856719

3946. Transport of Sphingomyelin (D18:1/15:0), Active Transport, EC 3.6.3.44
   ATP [cytosol] + H2O [cytosol] + Sm (D18:1/15:0), Sphingomyelin [cytosol] → ADP [cytosol] + H+ [cytosol] + Pi [cytosol] + Sm (D18:1/15:0), Sphingomyelin [extracellular]
   Genes: ABCB1 or ABCC1

3947. Transport of Sphingomyelin (D18:1/16:0)
   Sm (D18:1/16:0), Sphingomyelin [cytosol] → Sm (D18:1/16:0), Sphingomyelin [extracellular] Closed in the default model.

3948. Transport of Sphingomyelin (D18:1/16:0), Vescicular Transport, EC 3.6.3.1
   Sm (D18:1/16:0), Sphingomyelin [extracellular] → Sm (D18:1/16:0), Sphingomyelin [cytosol]
   Evidence: PMID 11581500, 10856719

3949. Transport of Sphingomyelin (D18:1/16:0), Active Transport, EC 3.6.3.44
   ATP [cytosol] + H2O [cytosol] + Sm (D18:1/16:0), Sphingomyelin [cytosol] → ADP [cytosol] + H+ [cytosol] + Pi [cytosol] + Sm (D18:1/16:0), Sphingomyelin [extracellular]
   Genes: ABCB1 or ABCC1

3950. Transport of Sphingomyelin (D18:1/16:1)
   Sm (D18:1/16:1), Sphingomyelin [cytosol] → Sm (D18:1/16:1), Sphingomyelin [extracellular] Closed in the default model.

3951. Transport of Sphingomyelin (D18:1/16:1), Vescicular Transport, EC 3.6.3.1
   Sm (D18:1/16:1), Sphingomyelin [extracellular] → Sm (D18:1/16:1), Sphingomyelin [cytosol]
   Evidence: PMID 11581500, 10856719

3952. Transport of Sphingomyelin (D18:1/16:1), Active Transport, EC 3.6.3.44
   ATP [cytosol] + H2O [cytosol] + Sm (D18:1/16:1), Sphingomyelin [cytosol] → ADP [cytosol] + H+ [cytosol] + Pi [cytosol] + Sm (D18:1/16:1), Sphingomyelin [extracellular]
   Genes: ABCB1 or ABCC1

3953. Transport of Sphingomyelin (D18:1/17:0), EC 2.3.1.13
   Sm (D18:1/17:0), Sphingomyelin [cytosol] → Sm (D18:1/17:0), Sphingomyelin [extracellular] Closed in the default model.

3954. Transport of Sphingomyelin (D18:1/17:0), Vescicular, EC 3.6.3.1
   Sm (D18:1/17:0), Sphingomyelin [extracellular] → Sm (D18:1/17:0), Sphingomyelin [cytosol]
   Evidence: PMID 11581500, 10856719

3955. Transport of Sphingomyelin (D18:1/17:0), Active, EC 3.6.3.44
   ATP [cytosol] + H2O [cytosol] + Sm (D18:1/17:0), Sphingomyelin [cytosol] → ADP [cytosol] + H+ [cytosol] + Pi [cytosol] + Sm (D18:1/17:0), Sphingomyelin [extracellular]
   Genes: ABCB1 or ABCC1

3956. Transport of Sphingomyelin (D18:1/18:0)
   Sm (D18:1/18:0), Sphingomyelin [cytosol] → Sm (D18:1/18:0), Sphingomyelin [extracellular] Closed in the default model.

3957. Transport of Sphingomyelin (D18:1/18:0), Vescicular
   Sm (D18:1/18:0), Sphingomyelin [extracellular] → Sm (D18:1/18:0), Sphingomyelin [cytosol]
   Evidence: PMID 11581500, 10856719

3958. Transport of Sphingomyelin (D18:1/18:0), Active, EC 3.6.3.44
   ATP [cytosol] + H2O [cytosol] + Sm (D18:1/18:0), Sphingomyelin [cytosol] → ADP [cytosol] + H+ [cytosol] + Pi [cytosol] + Sm (D18:1/18:0), Sphingomyelin [extracellular]
   Genes: ABCB1 or ABCC1

3959. Transport of Sphingomyelin (D18:1/18:1)
   Sm (D18:1/18:1), Sphingomyelin [cytosol] → Sm (D18:1/18:1), Sphingomyelin [extracellular] Closed in the default model.

3960. Transport of Sphingomyelin (D18:1/18:1), Vescicular
   Sm (D18:1/18:1), Sphingomyelin [extracellular] → Sm (D18:1/18:1), Sphingomyelin [cytosol]
   Evidence: PMID 11581500, 10856719

3961. Transport of Sphingomyelin (D18:1/18:1), Active, EC 3.6.3.44
   ATP [cytosol] + H2O [cytosol] + Sm (D18:1/18:1), Sphingomyelin [cytosol] → ADP [cytosol] + H+ [cytosol] + Pi [cytosol] + Sm (D18:1/18:1), Sphingomyelin [extracellular]
   Genes: ABCB1 or ABCC1

3962. Transport of Sphingomyelin (D18:1/20:0)
   Sm (D18:1/20:0), Sphingomyelin [cytosol] → Sm (D18:1/20:0), Sphingomyelin [extracellular] Closed in the default model.

3963. Transport of Sphingomyelin (D18:1/20:0), Vescicular
   Sm (D18:1/20:0), Sphingomyelin [extracellular] → Sm (D18:1/20:0), Sphingomyelin [cytosol]
   Evidence: PMID 11581500, 10856719

3964. Transport of Sphingomyelin (D18:1/20:0), Active, EC 3.6.3.44
   ATP [cytosol] + H2O [cytosol] + Sm (D18:1/20:0), Sphingomyelin [cytosol] → ADP [cytosol] + H+ [cytosol] + Pi [cytosol] + Sm (D18:1/20:0), Sphingomyelin [extracellular]
   Genes: ABCB1 or ABCC1

3965. Transport of Sphingomyelin (D18:1/20:1)
   Sm (D18:1/20:1), Sphingomyelin [cytosol] → Sm (D18:1/20:1), Sphingomyelin [extracellular] Closed in the default model.

3966. Transport of Sphingomyelin (D18:1/20:1), Vescicular
   Sm (D18:1/20:1), Sphingomyelin [extracellular] → Sm (D18:1/20:1), Sphingomyelin [cytosol]
   Evidence: PMID 11581500, 10856719

3967. Transport of Sphingomyelin (D18:1/20:1), Active, EC 3.6.3.44
   ATP [cytosol] + H2O [cytosol] + Sm (D18:1/20:1), Sphingomyelin [cytosol] → ADP [cytosol] + H+ [cytosol] + Pi [cytosol] + Sm (D18:1/20:1), Sphingomyelin [extracellular]
   Genes: ABCB1 or ABCC1

3968. Transport of Sphingomyelin (D18:1/21:0)
   Sm (D18:1/21:0), Sphingomyelin [cytosol] → Sm (D18:1/21:0), Sphingomyelin [extracellular] Closed in the default model.

3969. Transport of Sphingomyelin (D18:1/21:0), Vescicular
   Sm (D18:1/21:0), Sphingomyelin [extracellular] → Sm (D18:1/21:0), Sphingomyelin [cytosol]
   Evidence: PMID 11581500, 10856719

3970. Transport of Sphingomyelin (D18:1/21:0), Active, EC 3.6.3.44
   ATP [cytosol] + H2O [cytosol] + Sm (D18:1/21:0), Sphingomyelin [cytosol] → ADP [cytosol] + H+ [cytosol] + Pi [cytosol] + Sm (D18:1/21:0), Sphingomyelin [extracellular]
   Genes: ABCB1 or ABCC1

3971. Transport of Sphingomyelin (D18:1/22:0)
   Sm (D18:1/22:0), Sphingomyelin [cytosol] → Sm (D18:1/22:0), Sphingomyelin [extracellular] Closed in the default model.

3972. Transport of Sphingomyelin (D18:1/22:0), Vescicular Transport
   Sm (D18:1/22:0), Sphingomyelin [extracellular] → Sm (D18:1/22:0), Sphingomyelin [cytosol]
   Evidence: PMID 11581500, 10856719

3973. Transport of Sphingomyelin (D18:1/22:0), Active Transport, EC 3.6.3.44
   ATP [cytosol] + H2O [cytosol] + Sm (D18:1/22:0), Sphingomyelin [cytosol] → ADP [cytosol] + H+ [cytosol] + Pi [cytosol] + Sm (D18:1/22:0), Sphingomyelin [extracellular]
   Genes: ABCB1 or ABCC1

3974. Transport of Sphingomyelin (D18:1/22:1), EC 2.3.1.13
   Sm (D18:1/22:1), Sphingomyelin [cytosol] → Sm (D18:1/22:1), Sphingomyelin [extracellular] Closed in the default model.

3975. Transport of Sphingomyelin (D18:1/22:1), Vescicular
   Sm (D18:1/22:1), Sphingomyelin [extracellular] → Sm (D18:1/22:1), Sphingomyelin [cytosol]
   Evidence: PMID 11581500, 10856719

3976. Transport of Sphingomyelin (D18:1/22:1), Active, EC 3.6.3.44
   ATP [cytosol] + H2O [cytosol] + Sm (D18:1/22:1), Sphingomyelin [cytosol] → ADP [cytosol] + H+ [cytosol] + Pi [cytosol] + Sm (D18:1/22:1), Sphingomyelin [extracellular]
   Genes: ABCB1 or ABCC1

3977. Transport of Sphingomyelin (D18:1/23:0)
   Sm (D18:1/23:0), Sphingomyelin [cytosol] → Sm (D18:1/23:0), Sphingomyelin [extracellular] Closed in the default model.

3978. Transport of Sphingomyelin (D18:1/23:0), Vescicular
   Sm (D18:1/23:0), Sphingomyelin [extracellular] → Sm (D18:1/23:0), Sphingomyelin [cytosol]
   Evidence: PMID 11581500, 10856719

3979. Transport of Sphingomyelin (D18:1/23:0), Active, EC 3.6.3.44
   ATP [cytosol] + H2O [cytosol] + Sm (D18:1/23:0), Sphingomyelin [cytosol] → ADP [cytosol] + H+ [cytosol] + Pi [cytosol] + Sm (D18:1/23:0), Sphingomyelin [extracellular]
   Genes: ABCB1 or ABCC1

3980. Transport of Sphingomyelin (D18:0/24:0)
   Sm (D18:0/24:0), Sphingomyelin [cytosol] → Sm (D18:0/24:0), Sphingomyelin [extracellular] Closed in the default model.

3981. Transport of Sphingomyelin (D18:0/24:0), Vescicular Transport
   Sm (D18:0/24:0), Sphingomyelin [extracellular] → Sm (D18:0/24:0), Sphingomyelin [cytosol]
   Evidence: PMID 11581500, 10856719

3982. Transport of Sphingomyelin (D18:0/24:0), Active Transport, EC 3.6.3.44
   ATP [cytosol] + H2O [cytosol] + Sm (D18:0/24:0), Sphingomyelin [cytosol] → ADP [cytosol] + H+ [cytosol] + Pi [cytosol] + Sm (D18:0/24:0), Sphingomyelin [extracellular]
   Genes: ABCB1 or ABCC1

3983. Transport of Sphingomyelin (D18:0/25:0)
   Sm (D18:0/25:0), Sphingomyelin [cytosol] → Sm (D18:0/25:0), Sphingomyelin [extracellular] Closed in the default model.

3984. Transport of Sphingomyelin (D18:0/25:0), Vescicular Transport
   Sm (D18:0/25:0), Sphingomyelin [extracellular] → Sm (D18:0/25:0), Sphingomyelin [cytosol]
   Evidence: PMID 11581500, 10856719

3985. Transport of Sphingomyelin (D18:0/25:0), Active Transport, EC 3.6.3.44
   ATP [cytosol] + H2O [cytosol] + Sm (D18:0/25:0), Sphingomyelin [cytosol] → ADP [cytosol] + H+ [cytosol] + Pi [cytosol] + Sm (D18:0/25:0), Sphingomyelin [extracellular]
   Genes: ABCB1 or ABCC1

3986. Transport of 2-Hydroxy-Isocaproate, Extracellular, Uptake, EC 3.6.3.44
   2-Hydroxy-Isocaproate [extracellular] → 2-Hydroxy-Isocaproate [cytosol] Closed in the default model.

3987. Transport of 2-Hydroxy-Isocaproate, Extracellular, Secretion
   2-Hydroxy-Isocaproate [cytosol] → 2-Hydroxy-Isocaproate [extracellular] Closed in the default model.

3988. Facilitated Diffusion via Aquaporin into Extracellular Space, EC 3.6.3.44
   methylamine [cytosol] → methylamine [extracellular]
   Genes: AQP8
   Evidence: PMID 15948717 Closed in the default model.

3989. Transport via Proton Antiport (Ammonium Transporter Rh Type C Or Type B) into Extracellular Space
   H+ [cytosol] + methylamine [extracellular] ⇌ H+ [extracellular] + methylamine [cytosol]
   Genes: RHBG or RHCG

3990. Uptake via Octn2 Transporter into Extracellular Space
   Na+ [extracellular] + hexadecenoylcarnitine(9) [extracellular] → hexadecenoylcarnitine(9) [cytosol] + Na+ [cytosol]
   Genes: SLC1A5 or SLC22A5
   Evidence: PMID 9685390, 11306651

3991. Passive Diffusion into Extracellular Space
   hexadecenoylcarnitine(9) [cytosol] → hexadecenoylcarnitine(9) [extracellular]
   Evidence: PMID 26037250 Closed in the default model.

3992. Transport As Vitamin D
   calcitriol [extracellular] → calcitriol [cytosol]
   Genes: NPC1L1 or SCARB1 or CD36

3993. Assumed Passive Diffusion into Extracellular Space
   calcitriol [cytosol] → calcitriol [extracellular] Closed in the default model.

3994. Transport of Apo B, Extracellular
   apoB100 [cytosol] → apoB100 [extracellular] Closed in the default model.

3995. Transport of Apo B, Extracellular
   apoB100 [extracellular] → apoB100 [cytosol] Closed in the default model.

3996. Transport of Apo C1, Extracellular
   apoC1 [cytosol] → apoC1 [extracellular]

3997. Transport of Apo C1, Extracellular
   apoC1 [extracellular] → apoC1 [cytosol] Closed in the default model.

3998. Transport of Apo C2, Extracellular
   apoC2 [cytosol] → apoC2 [extracellular] Closed in the default model.

3999. Transport of Apo C2, Extracellular
   apoC2 [extracellular] → apoC2 [cytosol] Closed in the default model.

4000. Transport of Apo C3, Extracellular
   apoC3 [cytosol] → apoC3 [extracellular] Closed in the default model.

4001. Transport of Apo C3, Extracellular
   apoC3 [extracellular] → apoC3 [cytosol] Closed in the default model.

4002. Transport of Apo E, Extracellular
   apoE [cytosol] → apoE [extracellular]

4003. Transport of Apo E, Extracellular
   apoE [extracellular] → apoE [cytosol] Closed in the default model.

4004. Cholic acid 3-sulfate ABC bile acid transporter
   ATP [cytosol] + H2O [cytosol] + Cholic acid 3-sulfate [cytosol] → ADP [cytosol] + H+ [cytosol] + Pi [cytosol] + Cholic acid 3-sulfate [extracellular]
   Genes: ABCC2 or ABCC3 or ABCG2 or ABCC4
   Evidence: PMID 19131563, 25210150 Closed in the default model.

4005. Cholic acid 3-sulfate transport via bicarbonate countertransport
   HCO3- [cytosol] + Cholic acid 3-sulfate [extracellular] → HCO3- [extracellular] + Cholic acid 3-sulfate [cytosol]
   Genes: SLCO1B3 or SLCO1B1
   Evidence: PMID 19131563 Closed in the default model.

4006. Deoxycholic acid 3-sulfate ABC bile acid transporter
   ATP [cytosol] + H2O [cytosol] + Deoxycholic acid 3-sulfate [cytosol] → ADP [cytosol] + H+ [cytosol] + Pi [cytosol] + Deoxycholic acid 3-sulfate [extracellular]
   Genes: ABCC2 or ABCC3 or ABCG2 or ABCC4
   Evidence: PMID 19131563, 25210150 Closed in the default model.

4007. Deoxycholic acid 3-sulfate transport via bicarbonate countertransport
   HCO3- [cytosol] + Deoxycholic acid 3-sulfate [extracellular] → HCO3- [extracellular] + Deoxycholic acid 3-sulfate [cytosol]
   Genes: SLCO1B3 or SLCO1B1
   Evidence: PMID 19131563 Closed in the default model.

4008. Glycocholic acid 3-sulfate ABC bile acid transporter
   ATP [cytosol] + H2O [cytosol] + Glycocholic acid 3-sulfate [cytosol] → ADP [cytosol] + H+ [cytosol] + Pi [cytosol] + Glycocholic acid 3-sulfate [extracellular]
   Genes: ABCC2 or ABCC3 or ABCG2 or ABCC4
   Evidence: PMID 19131563, 25210150 Closed in the default model.

4009. Glycocholic acid 3-sulfate transport via bicarbonate countertransport
   HCO3- [cytosol] + Glycocholic acid 3-sulfate [extracellular] → HCO3- [extracellular] + Glycocholic acid 3-sulfate [cytosol]
   Genes: SLCO1B3 or SLCO1B1
   Evidence: PMID 19131563 Closed in the default model.

4010. Glycochenodeoxycholic acid 3-sulfate ABC bile acid transporter
   ATP [cytosol] + H2O [cytosol] + Glycochenodeoxycholic acid 3-sulfate [cytosol] → ADP [cytosol] + H+ [cytosol] + Pi [cytosol] + Glycochenodeoxycholic acid 3-sulfate [extracellular]
   Genes: ABCC2 or ABCC3 or ABCG2 or ABCC4
   Evidence: PMID 19131563, 25210150 Closed in the default model.

4011. Glycochenodeoxycholic acid 3-sulfate via bicarbonate countertransport
   HCO3- [cytosol] + Glycochenodeoxycholic acid 3-sulfate [extracellular] → HCO3- [extracellular] + Glycochenodeoxycholic acid 3-sulfate [cytosol]
   Genes: SLCO1B3 or SLCO1B1
   Evidence: PMID 19131563 Closed in the default model.

4012. Glycodeoxycholic acid 3-sulfate ABC bile acid transporter
   ATP [cytosol] + H2O [cytosol] + Glycodeoxycholic acid 3-sulfate [cytosol] → ADP [cytosol] + H+ [cytosol] + Pi [cytosol] + Glycodeoxycholic acid 3-sulfate [extracellular]
   Genes: ABCC2 or ABCC3 or ABCG2 or ABCC4
   Evidence: PMID 19131563, 25210150 Closed in the default model.

4013. Glycodeoxycholic acid 3-sulfate via bicarbonate countertransport
   HCO3- [cytosol] + Glycodeoxycholic acid 3-sulfate [extracellular] → HCO3- [extracellular] + Glycodeoxycholic acid 3-sulfate [cytosol]
   Genes: SLCO1B3 or SLCO1B1
   Evidence: PMID 19131563 Closed in the default model.

4014. Glycoursodeoxycholic acid 3-sulfate ABC bile acid transporter
   ATP [cytosol] + H2O [cytosol] + Glycoursodeoxycholic acid 3-sulfate [cytosol] → ADP [cytosol] + H+ [cytosol] + Pi [cytosol] + Glycoursodeoxycholic acid 3-sulfate [extracellular]
   Genes: ABCC2 or ABCC3 or ABCG2 or ABCC4
   Evidence: PMID 19131563, 25210150 Closed in the default model.

4015. Glycoursodeoxycholic acid 3-sulfate via bicarbonate countertransport
   HCO3- [cytosol] + Glycoursodeoxycholic acid 3-sulfate [extracellular] → HCO3- [extracellular] + Glycoursodeoxycholic acid 3-sulfate [cytosol]
   Genes: SLCO1B3 or SLCO1B1
   Evidence: PMID 19131563 Closed in the default model.

4016. Lithocholic acid 3-sulfate ABC bile acid transporter
   ATP [cytosol] + H2O [cytosol] + Lithocholic acid 3-sulfate [cytosol] → ADP [cytosol] + H+ [cytosol] + Pi [cytosol] + Lithocholic acid 3-sulfate [extracellular]
   Genes: ABCC2 or ABCC3 or ABCG2 or ABCC4
   Evidence: PMID 19131563, 25210150 Closed in the default model.

4017. Lithocholic acid 3-sulfate transport via bicarbonate countertransport
   HCO3- [cytosol] + Lithocholic acid 3-sulfate [extracellular] → HCO3- [extracellular] + Lithocholic acid 3-sulfate [cytosol]
   Genes: SLCO1B3 or SLCO1B1
   Evidence: PMID 19131563 Closed in the default model.

4018. Taurocholic acid 3-sulfate ABC bile acid transporter
   ATP [cytosol] + H2O [cytosol] + Taurocholic acid 3-sulfate [cytosol] → ADP [cytosol] + H+ [cytosol] + Pi [cytosol] + Taurocholic acid 3-sulfate [extracellular]
   Genes: ABCC2 or ABCC3 or ABCG2 or ABCC4
   Evidence: PMID 19131563, 25210150 Closed in the default model.

4019. Taurocholic acid 3-sulfate transport via bicarbonate countertransport
   HCO3- [cytosol] + Taurocholic acid 3-sulfate [extracellular] → HCO3- [extracellular] + Taurocholic acid 3-sulfate [cytosol]
   Genes: SLCO1B3 or SLCO1B1
   Evidence: PMID 19131563 Closed in the default model.

4020. Taurochenodeoxycholic acid 3-sulfate ABC bile acid transporter
   ATP [cytosol] + H2O [cytosol] + Taurochenodeoxycholic acid 3-sulfate [cytosol] → ADP [cytosol] + H+ [cytosol] + Pi [cytosol] + Taurochenodeoxycholic acid 3-sulfate [extracellular]
   Genes: ABCC2 or ABCC3 or ABCG2 or ABCC4
   Evidence: PMID 19131563, 25210150 Closed in the default model.

4021. Taurochenodeoxycholic acid 3-sulfate transport via bicarbonate countertransport
   HCO3- [cytosol] + Taurochenodeoxycholic acid 3-sulfate [extracellular] → HCO3- [extracellular] + Taurochenodeoxycholic acid 3-sulfate [cytosol]
   Genes: SLCO1B3 or SLCO1B1
   Evidence: PMID 19131563 Closed in the default model.

4022. Taurodeoxycholic acid 3-sulfate ABC bile acid transporter
   ATP [cytosol] + H2O [cytosol] + Taurodeoxycholic acid 3-sulfate [cytosol] → ADP [cytosol] + H+ [cytosol] + Pi [cytosol] + Taurodeoxycholic acid 3-sulfate [extracellular]
   Genes: ABCC2 or ABCC3 or ABCG2 or ABCC4
   Evidence: PMID 19131563, 25210150 Closed in the default model.

4023. Taurodeoxycholic acid 3-sulfate transport via bicarbonate countertransport
   HCO3- [cytosol] + Taurodeoxycholic acid 3-sulfate [extracellular] → HCO3- [extracellular] + Taurodeoxycholic acid 3-sulfate [cytosol]
   Genes: SLCO1B3 or SLCO1B1
   Evidence: PMID 19131563 Closed in the default model.

4024. Tauroursodeoxycholic acid 3-sulfate ABC bile acid transporter
   ATP [cytosol] + H2O [cytosol] + Tauroursodeoxycholic acid 3-sulfate [cytosol] → ADP [cytosol] + H+ [cytosol] + Pi [cytosol] + Tauroursodeoxycholic acid 3-sulfate [extracellular]
   Genes: ABCC2 or ABCC3 or ABCG2 or ABCC4
   Evidence: PMID 19131563, 25210150 Closed in the default model.

4025. Tauroursodeoxycholic acid 3-sulfate transport via bicarbonate countertransport
   HCO3- [cytosol] + Tauroursodeoxycholic acid 3-sulfate [extracellular] → HCO3- [extracellular] + Tauroursodeoxycholic acid 3-sulfate [cytosol]
   Genes: SLCO1B3 or SLCO1B1
   Evidence: PMID 19131563 Closed in the default model.

4026. MAR10082
   ATP [cytosol] + H2O [cytosol] + omega-muricholic acid [cytosol] → ADP [cytosol] + H+ [cytosol] + Pi [cytosol] + omega-muricholic acid [extracellular]
   Genes: ABCB11 or ABCC3
   Evidence: PMID 17404808, 19498215

4027. MAR10118
   2 Na+ [extracellular] + omega-muricholic acid [extracellular] → 2 Na+ [cytosol] + omega-muricholic acid [cytosol]
   Genes: SLC10A1
   Evidence: PMID 17404808, 19498215

4028. MAR10103
   ATP [cytosol] + H2O [cytosol] + hyocholic acid [cytosol] → ADP [cytosol] + H+ [cytosol] + Pi [cytosol] + hyocholic acid [extracellular]
   Genes: ABCB11 or ABCC3
   Evidence: PMID 17404808, 19498215

4029. MAR10119
   2 Na+ [extracellular] + hyocholic acid [extracellular] → 2 Na+ [cytosol] + hyocholic acid [cytosol]
   Genes: SLC10A1
   Evidence: PMID 17404808, 19498215

4030. MAR10110
   ATP [cytosol] + H2O [cytosol] + dehydrocholic acid [cytosol] → ADP [cytosol] + H+ [cytosol] + Pi [cytosol] + dehydrocholic acid [extracellular]
   Genes: ABCB11 or ABCC3
   Evidence: PMID 17404808, 19498215

4031. MAR10120
   2 Na+ [extracellular] + dehydrocholic acid [extracellular] → 2 Na+ [cytosol] + dehydrocholic acid [cytosol]
   Genes: SLC10A1
   Evidence: PMID 17404808, 19498215

4032. MAR10125
   ATP [cytosol] + H2O [cytosol] + tauro-hyodeoxycholic acid [cytosol] → ADP [cytosol] + H+ [cytosol] + Pi [cytosol] + tauro-hyodeoxycholic acid [extracellular]
   Genes: ABCB11 or ABCC3
   Evidence: PMID 17404808, 19498215

4033. MAR10127
   2 Na+ [extracellular] + tauro-hyodeoxycholic acid [extracellular] → 2 Na+ [cytosol] + tauro-hyodeoxycholic acid [cytosol]
   Genes: SLC10A1
   Evidence: PMID 17404808, 19498215

Boundary reactions, extracellular, both ways: lathosterol.